One subsystem of AGORA2 Vibrio fluvialis I21563, a genome-scale metabolic model of Vibrio fluvialis I21563, version 2.01: 9 reactions and 13 genes.

- D-Glutamate <=> L-glutamate in the cytosol. glutamate racemase (EC 5.1.1.3), encoded by ((g.210315.CDS.3743)) or ((g.210315.CDS.3424)). MetaNetX MNXR31606.
- 4-Aminobutanoate + 2-Oxoglutarate <=> L-glutamate + Succinic semialdehyde in the cytosol. 4-aminobutyrate transaminase (EC 2.6.1.19), encoded by g.210315.CDS.2399. MetaNetX MNXR30569.
- 2-Oxoglutarate + L-alanine <=> L-glutamate + Pyruvate in the cytosol. L-Alanine Transaminase (EC 2.6.1.2), no gene assigned. Rhea 19456; KEGG R00258; MetaNetX MNXR95698.
- ATP + L-glutamate + Ammonium => ADP + L-glutamine + H+ + phosphate in the cytosol. Glutamine Synthetase (EC 6.3.1.2), encoded by g.210315.CDS.4019. Rhea 16172; KEGG R00253; MetaNetX MNXR100024.
- 2 L-glutamate + NADP+ <=> 2-Oxoglutarate + L-glutamine + H+ + NADPH in the cytosol. L-Glutamate:NADP+ oxidoreductase (transaminating) (EC 1.4.1.13), encoded by (g.210315.CDS.1071 or g.210315.CDS.1797 or g.210315.CDS.81) and (g.210315.CDS.1052 or g.210315.CDS.1038). MetaNetX MNXR31609.
- L-glutamate + H+ => 4-Aminobutanoate + CO2 in the cytosol. Glutamate Decarboxylase (EC 4.1.1.15), encoded by ((g.210315.CDS.1305)) or ((g.210315.CDS.3063)). Rhea 17788; KEGG R00261; MetaNetX MNXR95942.
- L-glutamate + H2O + NAD+ => 2-Oxoglutarate + H+ + NADH + Ammonium in the cytosol. glutamate dehydrogenase (NAD) (EC 1.4.1.4), encoded by g.210315.CDS.2674. MetaNetX MNXR82979.
- 1-Pyrroline-5-carboxylate + 2 H2O + NAD+ => L-glutamate + H+ + NADH in the cytosol. 1-pyrroline-5-carboxylate dehydrogenase (EC 1.5.1.12), encoded by g.210315.CDS.3795. MetaNetX MNXR69619.
- L-Glutamate 5-semialdehyde + H2O + NAD+ => L-glutamate + 2 H+ + NADH in the cytosol. 1-pyrroline-5-carboxylate dehydrogenase (EC 1.5.1.12), encoded by g.210315.CDS.3795. MetaNetX MNXR32297.

Subsystem: Glutamate metabolism